Methylglyoxal Metabolism in an organism or community that the file does not name
Subsystem of SRR9206496.asm1 (Gibbons-Lab/2021_microbiome_course_data), a genome-scale metabolic model of an organism or community that the file does not name. It holds 6 reactions and 8 genes.
The model file names no subsystems; reactions are grouped by the subsystem or pathway that their identifiers have in BiGG, VMH, KEGG or MetaCyc, so a group may be only a fragment of its pathway.

1. Methylglyoxal synthase, EC 4.2.3.3
   Dihydroxyacetone phosphate → Methylglyoxal + Phosphate  (cytosol)
   Genes: k141_47_207 (can also be spontaneous)

2. Aldose reductase (methylglyoxal), EC 1.1.1.-
   H+ + Methylglyoxal + NADPH → Acetol cytosol + NADP+  (cytosol)
   Genes: k141_150_5 or k141_27_128 or k141_27_77 or k141_48_279

3. D-Lactaldehyde:NAD+ 1-oxidoreductase, EC 1.1.1.78, 1.1.1.79
   H+ + Methylglyoxal + NADH → D-Lactaldehyde + NAD+  (cytosol)
   Genes: k141_27_128

4. Lacaldehyde reductase (R-propane-1,2-diol forming), EC 1.1.1.77
   H+ + D-Lactaldehyde + NADH ⇌ (R)-Propane-1,2-diol + NAD+  (cytosol)
   Genes: k141_128_214 or k141_27_128

5. Lactoylglutathione lyase, EC 4.4.1.5
   Reduced glutathione + Methylglyoxal → (R)-S-Lactoylglutathione  (cytosol)
   Genes: k141_1_140

6. Hydroxyacylglutathione hydrolase, EC 3.1.2.6
   H2O + (R)-S-Lactoylglutathione → Reduced glutathione + H+ + D-Lactate  (cytosol)
   Genes: k141_29_130